AGORA2 Escherichia coli MS 78 1: Miscellaneous
Organism: Escherichia coli MS 78 1
16 reactions and 29 genes.

- ADP + beta-L-Aldose 1-phosphate <-> ADP-aldose + phosphate in the cytosol. ADP:alpha-D-aldose-1-phosphate adenylyltransferase, encoded by WP_001090383.1.
- Amide + H2O <-> R total + Ammonium in the cytosol. Amide hydrolase, encoded by HMPREF9535_RS21825 or WP_001389399.1.
- 2,3-bisphosphonato-D-glycerate(5-) + ATP + H+ <-> ADP + Cyclic 2,3-bisphospho-D-glycerate + phosphate in the cytosol. cyclic 2,3-diphosphoglycerate synthase, encoded by WP_001219242.1 or HMPREF9535_RS16875.
- L-arginine + Glyceraldehyde 3-phosphate <-> H+ + L-N2-(2-Carboxyethyl)arginine + phosphate in the cytosol. D-Glyceraldehyde 3-phosphate phosphatase, encoded by HMPREF9535_RS16195 or WP_000357259.1.
- CO2 + H2O <-> H+ + Bicarbonate in the cytosol. Carboxylic Acid Dissociation (EC 4.2.1.1), encoded by WP_000651599.1 or WP_000658652.1 or HMPREF9535_RS00045 or HMPREF9535_RS02845.
- Peptidylproline-(Omega=0) <-> Peptidylproline-(Omega=180) in the cytosol. Peptidylproline Cis-Trans-Isomerase (EC 5.2.1.8), encoded by WP_000861334.1.
- tRNA-Containing-N7-Methylguanine + S-Adenosyl-L-homocysteine + H+ <-> tRNA-Guanine + S-Adenosyl-L-methionine in the cytosol. S-Adenosyl-L-Methionine:tRNA Guanine N7-Methyltransferase; (EC 2.1.1.33), encoded by WP_001697730.1.
- Peptide-2-[3-Carboxy-3-(Methylammonio)Propyl]-L-Histidine + S-Adenosyl-L-homocysteine + H+ <-> Peptide-2-(3-Carboxy-3-Aminopropyl)-L-Histidine + S-Adenosyl-L-methionine in the cytosol. S-Adenosyl-L-Methionine:2- (3-Carboxy-3-Aminopropyl)-L-Histidine Methyltransferase (EC 2.1.1.98), encoded by WP_000068701.1.
- N-Substituted-Aminoacyl-tRNA + H2O -> N-Substituted-Amino-Acid + tRNA in the cytosol. Aminoacyl-tRNA Aminoacylhydrolase (EC 3.1.1.29), encoded by HMPREF9535_RS08410.
- 2-Hydroxymethylnaphthalene + NAD+ <-> 2-Naphthaldehyde + H+ + NADH in the cytosol. alcohol:NAD+ oxidoreductase, encoded by HMPREF9535_RS20760 or HMPREF9535_RS21365 or WP_032292693.1 or HMPREF9535_RS21195 or WP_000737352.1 or HMPREF9535_RS08565 or HMPREF9535_RS13580.
- 1-Hydroxymethylnaphthalene + NAD+ <-> 1-Naphthaldehyde + H+ + NADH in the cytosol. alcohol:NAD+ oxidoreductase, encoded by HMPREF9535_RS20760 or HMPREF9535_RS21365 or HMPREF9535_RS21195 or WP_032292693.1 or HMPREF9535_RS13580 or HMPREF9535_RS08565 or WP_000737352.1.
- NAD+ + Peptide diphthamide <-> H+ + Nicotinamide + Peptide N-(ADP-D-ribosyl)diphthamide in the cytosol. NAD+:peptide-diphthamide N-(ADP-D-ribosyl)transferase, encoded by HMPREF9535_RS02145 or WP_000477811.1.
- Primary alcohol + NAD+ <-> Aldehyde + H+ + NADH in the cytosol. primary_alcohol:NAD+ oxidoreductase, encoded by HMPREF9535_RS21365 or HMPREF9535_RS20760 or HMPREF9535_RS13580 or WP_000737352.1 or HMPREF9535_RS08565 or HMPREF9535_RS21195 or WP_032292693.1.
- [Acetyl-CoA carboxylase] phosphate + H2O <-> [Acetyl-CoA carboxylase] + H+ + phosphate in the cytosol. [Acetyl-CoA carboxylase] phosphate phosphohydrolase, encoded by WP_000482901.1 or WP_000057871.1.
- Hydrogen peroxide + methanol -> formaldehyde + 2 H2O in the cytosol. Peroxidase (Multiple Substrates) (EC 1.11.1.21, 1.11.1.6, 1.11.1.7), encoded by (HMPREF9535_RS19985 or HMPREF9535_RS11960) or (WP_001199180.1 or HMPREF9535_RS19985).
- Secondary alcohol + NAD+ <-> H+ + Ketone + NADH in the cytosol. Secondary_alcohol:NAD+ oxidoreductase, encoded by HMPREF9535_RS21195 or WP_032292693.1 or HMPREF9535_RS13580 or WP_000737352.1 or HMPREF9535_RS08565 or HMPREF9535_RS20760 or HMPREF9535_RS21365.